One subsystem of KBase model GCF_000767465.1, a genome-scale metabolic model of Novosphingobium pentaromativorans US6-1: 17 reactions and 37 genes.
The model file names no subsystems; reactions are grouped by the subsystem or pathway that their identifiers have in BiGG, VMH, KEGG or MetaCyc, so a group may be only a fragment of its pathway.

1. (R)-Glycerate:NAD+ oxidoreductase, EC 1.1.1.60
   NAD + Glycerate <=> NADH + H+ + Tartronate semialdehyde  (cytosol)
   Genes: JI59_RS08790 and JI59_RS12275

2. (R)-Glycerate:NADP+ oxidoreductase, EC 1.1.1.60
   NADP + Glycerate <=> NADPH + H+ + Tartronate semialdehyde  (cytosol)
   Genes: JI59_RS08790 and JI59_RS12275

3. isocitrate glyoxylate-lyase (succinate-forming), EC 4.1.3.1
   Isocitrate <=> Succinate + Glyoxalate  (cytosol)
   Genes: JI59_RS15480

4. Glycolate:NADP+ oxidoreductase, EC 1.1.1.26, 1.1.1.79
   NADP + Glycolate <=> NADPH + Glyoxalate + H+  (cytosol)
   Genes: JI59_RS02800

5. Glycolate:NAD+ oxidoreductase, EC 1.1.1.26, 1.1.1.29, 1.1.99.14
   NAD + Glycolate <=> NADH + Glyoxalate + H+  (cytosol)
   Genes: JI59_RS02800

6. aldehyde dehydrogenase (glyoxylate, NAD)
   H2O + NAD + Glyoxalate <=> NADH + 2 H+ + Oxalate  (cytosol)
   Genes: JI59_RS11765 and JI59_RS21135 and JI59_RS17100 and JI59_RS21320 and JI59_RS08110 and JI59_RS19660 and JI59_RS21900 and JI59_RS12250 and JI59_RS20740 and JI59_RS05660 and JI59_RS17010 and JI59_RS23755 and JI59_RS16815 and JI59_RS04075 and JI59_RS19405 and JI59_RS09355 and JI59_RS19325 and JI59_RS00945 and JI59_RS19300

7. 4-hydroxy-2-oxoglutarate glyoxylate-lyase (pyruvate-forming), EC 4.1.3.16, 4.1.3.42
   4-Hydroxy-2-oxoglutarate <=> Pyruvate + Glyoxalate  (cytosol)
   Genes: JI59_RS13665

8. (R)-3-Hydroxybutanoyl-CoA:NADP+ oxidoreductase, EC 1.1.1.36
   NADP + (R)-3-Hydroxybutanoyl-CoA <=> NADPH + H+ + Acetoacetyl-CoA  (cytosol)
   Genes: JI59_RS20025 and JI59_RS10800

9. hydrogen-peroxide:hydrogen-peroxide oxidoreductase, EC 1.11.1.21, 1.11.1.6
   2 H2O2 => 2 H2O + O2  (cytosol)
   Genes: JI59_RS00615 and JI59_RS20215

10. tartrate dehydrogenase, EC 1.1.1.93
   NAD + Tartrate <=> NADH + H+ + Oxaloglycolate  (cytosol)
   Genes: JI59_RS23875 and JI59_RS21855

11. meso-Tartaric acid:NAD+ oxidoreductase, EC 1.1.1.93
   NAD + meso-Tartrate <=> NADH + H+ + Oxaloglycolate  (cytosol)
   Genes: JI59_RS23875 and JI59_RS21855

12. 10-Formyltetrahydrofolate amidohydrolase, EC 3.5.1.10
   H2O + 10-Formyltetrahydrofolate => Formate + H+ + Tetrahydrofolate  (cytosol)
   Genes: JI59_RS13185 and JI59_RS19525

13. Formate:NAD+ oxidoreductase, EC 1.17.1.9, 1.2.1.2
   NAD + Formate => NADH + CO2  (cytosol)
   Genes: JI59_RS20430 or JI59_RS06740

14. L-Glutamate:ferredoxin oxidoreductase (transaminating), EC 1.4.7.1
   2 L-Glutamate + 2 Oxidizedferredoxin <=> 2-Oxoglutarate + L-Glutamine + 2 H+ + 2 Reducedferredoxin  (cytosol)
   Genes: JI59_RS11215

15. 2-Phosphoglycolate phosphohydrolase, EC 3.1.3.18
   H2O + 2-Phosphoglycolate => Phosphate + Glycolate  (cytosol)
   Genes: JI59_RS17645

16. Glycolate:oxygen 2-oxidoreductase, EC 1.1.3.15
   O2 + Glycolate => H2O2 + Glyoxalate  (cytosol)
   Genes: JI59_RS20575

17. glycolaldehyde:NAD+ oxidoreductase, EC 1.2.1.21
   H2O + NAD + Glycolaldehyde => NADH + 2 H+ + Glycolate  (cytosol)

Genes: JI59_RS08790, JI59_RS12275, JI59_RS15480, JI59_RS02800, JI59_RS20025, JI59_RS10800, JI59_RS11765, JI59_RS21135, JI59_RS17100, JI59_RS21320, JI59_RS08110, JI59_RS19660, JI59_RS21900, JI59_RS12250, JI59_RS20740, JI59_RS05660, JI59_RS17010, JI59_RS23755, JI59_RS16815, JI59_RS04075, JI59_RS19405, JI59_RS09355, JI59_RS19325, JI59_RS00945, JI59_RS19300, JI59_RS00615, JI59_RS20215, JI59_RS23875, JI59_RS21855, JI59_RS20575, JI59_RS13665, JI59_RS13185, JI59_RS19525, JI59_RS11215, JI59_RS20430, JI59_RS06740, JI59_RS17645

Subsystem: Glyoxylate and dicarboxylate metabolism